One subsystem of 626523.3 (emmamglass/ProbioticsAndWomensHealth), a genome-scale metabolic model of Shuttleworthella satelles DSM 14600: 12 reactions and 12 genes.
The model file names no subsystems; reactions are grouped by the subsystem or pathway that their identifiers have in BiGG, VMH, KEGG or MetaCyc, so a group may be only a fragment of its pathway.
Identifiers like rix:RO1_22410 are KEGG genes, often of other species, which seem to stand in for this genome's matching genes.

reaction | equation | compartment | EC | gene rule | PMID
2-C-methyl-D-erythritol 2,4-cyclodiphosphate synthase | CMP + 2-C-methyl-D-erythritol2-4-cyclodiphosphate → 2-phospho-4--cytidine5-diphospho-2-C-methyl-D-erythritol | cytosol | 4.6.1.12 | rix:RO1_22410 | -
Cdp-Me Kinase | 4--cytidine5-diphospho-2-C-methyl-D-erythritol + ATP ⇌ ADP + H+ + 2-phospho-4--cytidine5-diphospho-2-C-methyl-D-erythritol | cytosol | 2.7.1.148 | pxv:FXF36_02520 | -
(E)-4-hydroxy-3-methylbut-2-en-1-yl-diphosphate:oxidized ferredoxin | 2 H+ + 2-C-methyl-D-erythritol2-4-cyclodiphosphate + 2 Reducedferredoxin ⇌ H2O + 1-Hydroxy-2-methyl-2-butenyl 4-diphosphate + 2 Oxidizedferredoxin | cytosol | 1.17.7.1 | bhan:CGC63_12540 | -
(E)-4-hydroxy-3-methylbut-2-en-1-yl diphosphate reductase | 1-Hydroxy-2-methyl-2-butenyl 4-diphosphate + NADH + H+ → DMAPP + H2O + NAD | cytosol | 1.17.1.2 | sth:STH1670 or rho:RHOM_08380 or piv:NCTC13079_00754 | -
Isopentenylpyrophosphate Isomerase | Isopentenyldiphosphate ⇌ DMAPP | cytosol | 5.3.3.2 | lgc:A9176_01770 | -
(2E,6E)-farnesyl diphosphate synthetase | Isopentenyldiphosphate + DMAPP → PPi + H+ + Geranyldiphosphate | cytosol | 2.5.1.1 | bfi:CIY_16570 | -
(2E,6E)-farnesyl diphosphate synthase | Geranyldiphosphate + Isopentenyldiphosphate → PPi + H+ + Farnesyldiphosphate | cytosol | 2.5.1.10 | bfi:CIY_16570 | -
Heppp Synthase | Farnesyldiphosphate + 4 Isopentenyldiphosphate → all-trans-Heptaprenyl diphosphate + 4 PPi + 4 H+ | cytosol | 2.5.1.30 | rho:RHOM_08295 or sth:STH903 | -
Trans,Trans-Farnesyl-Diphosphate:Isopentenyl-Diphosphate Farnesyltranstransferase | Isopentenyldiphosphate + Farnesyldiphosphate → Geranylgeranyl diphosphate + PPi + H+ | cytosol | 2.5.1.29 | bfi:CIY_16570 | -
(E)-4-hydroxy-3-methylbut-2-en-1-yl diphosphate reductase | NADPH + H+ + 1-Hydroxy-2-methyl-2-butenyl 4-diphosphate → H2O + NADP + Isopentenyldiphosphate | cytosol | 1.17.1.2 | sth:STH1670 or rho:RHOM_08380 or piv:NCTC13079_00754 | -
Di-Trans,Poly-Cis-Decaprenyl-Diphosphate:Isopentenyl-Diphosphate | 7 Isopentenyldiphosphate + trans,trans,cis-Geranylgeranyl diphosphate → 7 PPi + 7 H+ + Bactoprenyl diphosphate | cytosol | 2.5.1.31 | ere:EUBREC_1769 | -
1-Deoxy-D-xylulose-5-phosphate isomeroreductase | 2-C-methyl-D-erythritol4-phosphate + NADP ⇌ 1-deoxy-D-xylulose5-phosphate + NADPH + H+ | cytosol | 1.1.1.267 | bfi:CIY_20780 | -

Genes: ere:EUBREC_1769, rho:RHOM_08295, sth:STH903, rix:RO1_22410, sth:STH1670, rho:RHOM_08380, piv:NCTC13079_00754, lgc:A9176_01770, pxv:FXF36_02520, bhan:CGC63_12540, bfi:CIY_20780, bfi:CIY_16570

Subsystem: Terpenoid backbone biosynthesis